One subsystem of AGORA 1.03 Bacillus vallismortis DV1-F-3, a genome-scale metabolic model of Bacillus vallismortis DV1-F-3: 23 reactions and 26 genes.

- ATP + Citrate + CoA -> Acetyl-CoA + ADP + Oxaloacetate + phosphate in the cytosol. ATP-Citrate Lyase (EC 2.3.3.8, 4.1.3.6), encoded by g.23549.CDS.1279.
- Citrate + CoA + H+ <-> Acetyl-CoA + H2O + Oxaloacetate in the cytosol. Oxaloacetate synthase, reversible, encoded by 1051502.3.peg.1700 or 1051502.3.peg.2248.
- (S)-malate(2-) + NAD+ <-> H+ + NADH + Oxaloacetate in the cytosol. Malate Dehydrogenase (EC 1.1.1.299, 1.1.1.37), encoded by 1051502.3.peg.2250.
- ITP(3-) + Oxaloacetate -> CO2 + IDP(3-) + Phosphoenolpyruvate in the cytosol. ITP oxaloacetate carboxy lyase adding ITP phosphoenolpyruvate forming, irreversible, encoded by g.23549.CDS.50.
- ATP + Oxaloacetate <-> ADP + CO2 + Phosphoenolpyruvate in the cytosol. phosphoenolpyruvate carboxykinase, encoded by 1051502.3.peg.2058.
- Citrate <-> Isocitrate in the cytosol. Aconitase (EC 4.2.1.3), encoded by 1051502.3.peg.956.
- cis-Aconitate + H2O <-> Isocitrate in the cytosol. aconitase (half-reaction B, Isocitrate hydro-lyase) (EC 4.2.1.3), encoded by g.23549.CDS.1143 and g.23549.CDS.1143.
- Isocitrate + NADP+ -> 2-Oxoglutarate + CO2 + NADPH in the cytosol. Isocitrate Dehydrogenase (NADP), encoded by 1051502.3.peg.2249.
- 2-Oxoglutarate + H+ + Thiamine diphosphate -> 3-Carboxy-1-hydroxypropyl-ThPP + CO2 in the cytosol. 2-oxoglutarate dehydrogenase, encoded by g.23549.CDS.4017.
- 3-Carboxy-1-hydroxypropyl-ThPP + lipoamide <-> S-Succinyldihydrolipoamide + Thiamine diphosphate in the cytosol. 3-Carboxy-1-hydroxypropyl-ThPP:lipoamide, encoded by g.23549.CDS.4017.
- Citrate <-> cis-Aconitate + H2O in the cytosol. aconitase (half-reaction A, Citrate hydro-lyase) (EC 4.2.1.3), encoded by g.23549.CDS.1143 and g.23549.CDS.1143.
- Citrate -> acetate + Oxaloacetate in the cytosol. Citrate Lyase (EC 4.1.3.6), encoded by g.23549.CDS.4215.
- FADH2 + Ubiquinone-8 <-> FAD + Ubiquinol-8 in the cytosol. succinate dehyrdogenase, encoded by (g.23549.CDS.2370 and g.23549.CDS.2399) or g.23549.CDS.2244.
- Fumarate + Menaquinol 8 -> Menaquinone 8 + Succinate in the cytosol. fumarate reductase, encoded by 1051502.3.peg.2326 and 1051502.3.peg.2327 and 1051502.3.peg.2328.
- Menaquinone 8 + Succinate -> Fumarate + Menaquinol 8 in the cytosol. succinate dehydrogenase (irreversible) (menaquinone8), encoded by 1051502.3.peg.2327 and 1051502.3.peg.2328.
- 2-Demethylmenaquinol 8 + Fumarate -> 2-Demethylmenaquinone 8 + Succinate in the cytosol. fumarate reductase (EC 1.3.99.1), encoded by 1051502.3.peg.2326 and 1051502.3.peg.2327 and 1051502.3.peg.2328.
- FAD + Succinate <-> FADH2 + Fumarate in the cytosol. succinate dehydrogenase (EC 1.3.5.1), encoded by g.23549.CDS.2244 and g.23549.CDS.2370 and g.23549.CDS.2399.
- Fumarate + Ubiquinol-8 -> Ubiquinone-8 + Succinate in the cytosol. fumarate reductase, no gene assigned.
- Ubiquinone-8 + Succinate -> Fumarate + Ubiquinol-8 in the cytosol. succinate dehydrogenase (irreversible), encoded by 1051502.3.peg.2327 and 1051502.3.peg.2328.
- Fumarate + H2O <-> (S)-malate(2-) in the cytosol. Fumarase (EC 4.2.1.2), encoded by 1051502.3.peg.2627.
- (S)-malate(2-) + NAD+ -> CO2 + NADH + pyruvate in the cytosol. malic enzyme (NAD) (EC 1.1.1.38, 1.1.1.39), encoded by g.23549.CDS.243 or (g.23549.CDS.1224 or g.23549.CDS.2428 or g.23549.CDS.1633).
- ATP + CoA + Succinate <-> ADP + phosphate + Succinyl-CoA in the cytosol. succinyl-CoA synthetase (ADP-forming) (EC 6.2.1.5), encoded by 1051502.3.peg.3826 or 1051502.3.peg.3827 or 1051502.3.peg.3828.
- dihydrolipoamide + Succinyl-CoA -> S-Succinyldihydrolipoamide + CoA in the cytosol. succinyl-CoA:enzyme N6-(dihydrolipoyl)lysine S-succinyltransferase, irreversible, encoded by g.23549.CDS.4078.

Genes: g.23549.CDS.4017, g.23549.CDS.1279, 1051502.3.peg.956, g.23549.CDS.1143, g.23549.CDS.4215, 1051502.3.peg.2326, 1051502.3.peg.2327, 1051502.3.peg.2328, 1051502.3.peg.2627, 1051502.3.peg.2249, 1051502.3.peg.2250, g.23549.CDS.243, g.23549.CDS.1224, g.23549.CDS.2428, g.23549.CDS.1633, g.23549.CDS.50, 1051502.3.peg.1700, 1051502.3.peg.2248, 1051502.3.peg.2058, g.23549.CDS.2244, g.23549.CDS.2370, g.23549.CDS.2399, 1051502.3.peg.3826, 1051502.3.peg.3827, 1051502.3.peg.3828, g.23549.CDS.4078

Subsystem: Citric acid cycle